One subsystem of AGORA2 Bacillus cereus BAG4O 1, a genome-scale metabolic model of Bacillus cereus BAG4O 1, version 2.01: 23 reactions and 40 genes.

- ATP + 2-deoxy-D-ribose → 2-deoxy-D-ribose 5-phosphate(2-) + ADP + H+ in the cytosol. Deoxyribokinase (EC 2.7.1.15), encoded by WP_001132861.1 or IE7_RS02765.
- 2-deoxy-D-ribose 5-phosphate(2-) ⇌ Acetaldehyde + Glyceraldehyde 3-phosphate in the cytosol. 2-Deoxy-D-ribose-5-phosphate acetaldehyde-lyase (EC 4.1.2.4), encoded by IE7_RS08515.
- Glyceraldehyde 3-phosphate + Sedoheptulose 7-phosphate ⇌ D-Erythrose 4-phosphate + D-Fructose 6-phosphate in the cytosol. Transaldolase (EC 2.2.1.2), encoded by 1053185.3.3201_41.peg or 1053185.3.510_41.peg.
- Sedoheptulose 1,7-bisphosphate ⇌ Dihydroxyacetone phosphate + D-Erythrose 4-phosphate in the cytosol. Sedoheptulose 1,7-bisphosphate D-glyceraldehyde-3-phosphate-lyase (EC 4.1.2.13), encoded by IE7_RS26090.
- D-Erythrose 4-phosphate + D-xylulose 5-phosphate(2-) ⇌ D-Fructose 6-phosphate + Glyceraldehyde 3-phosphate in the cytosol. Transketolase (EC 2.2.1.1), encoded by 1053185.3.3203_42.peg or 1053185.3.3591_42.peg.
- H+ + Thiamine diphosphate + D-xylulose 5-phosphate(2-) ⇌ alpha,beta-Dihydroxyethyl-ThDP + Glyceraldehyde 3-phosphate in the cytosol. D-xylulose-5-phosphate:thiamin diphosphate glycolaldehydetransferase, encoded by WP_000366454.1.
- alpha-D-Ribose 5-phosphate + D-xylulose 5-phosphate(2-) ⇌ Glyceraldehyde 3-phosphate + Sedoheptulose 7-phosphate in the cytosol. Transketolase (EC 2.2.1.1), encoded by 1053185.3.3203_42.peg or 1053185.3.3591_42.peg.
- ATP + Sedoheptulose 7-phosphate → ADP + H+ + Sedoheptulose 1,7-bisphosphate in the cytosol. ATPSedoheptulose 7-phosphate 1-phosphotransferase (EC 2.7.1.11), encoded by IE7_RS22475 or (IE7_RS26925 or IE7_RS26920 or WP_000148218.1).
- 2-Deoxy-D-ribose 1-phosphate ⇌ 2-deoxy-D-ribose 5-phosphate(2-) in the cytosol. 2-Deoxy-D-Ribose 1-Phosphate 1, 5-Phosphomutase Ec:5.4.2.7, encoded by (WP_001046079.1 or IE7_RS19965) or (WP_000902142.1 or IE7_RS10285).
- beta-D-glucose 6-phosphate + NADP+ ⇌ 6-phospho-D-glucono-1,5-lactone + H+ + NADPH in the cytosol. beta-D-Glucose-6-phosphateNADP+ 1-oxoreductase (EC 1.1.1.49), encoded by 1053185.3.3204_46.peg.
- 6-phospho-D-glucono-1,5-lactone + H2O → 6-Phospho-D-gluconate + H+ in the cytosol. 6-Phosphogluconolactonase (EC 3.1.1.31), encoded by 1053185.3.3198_32.peg.
- 6-Phospho-D-gluconate + NADP+ → CO2 + NADPH + D-ribulose 5-phosphate(2-) in the cytosol. Phosphogluconate Dehydrogenase (EC 1.1.1.351, 1.1.1.44), encoded by 1053185.3.1998_18.peg or 1053185.3.3202_18.peg.
- D-ribulose 5-phosphate(2-) ⇌ D-xylulose 5-phosphate(2-) in the cytosol. Ribulose 5-Phosphate 3-Epimerase (EC 5.1.3.1), encoded by (WP_000589974.1 or IE7_RS18800) or (IE7_RS05565 or WP_000706205.1 or IE7_RS27585 or IE7_RS25690 or WP_001226083.1 or WP_000869413.1).
- alpha-D-Ribose 5-phosphate ⇌ D-ribulose 5-phosphate(2-) in the cytosol. Ribose-5-Phosphate Isomerase (EC 5.3.1.6), encoded by 1053185.3.2640_39.peg or 1053185.3.5193_40.peg.
- D-Glucose 6-phosphate + NADP+ → 6-phospho-D-glucono-1,5-lactone + H+ + NADPH in the cytosol. glucose 6-phosphate dehydrogenase, encoded by 1053185.3.3204_46.peg.
- beta D-glucose + NAD+ ⇌ Gluconolactone + H+ + NADH in the cytosol. beta-D-Glucose:NAD+ 1-oxoreductase (EC 1.1.1.47), encoded by 1053185.3.3898_16.peg or 1053185.3.4618_16.peg.
- Gluconolactone + H2O ⇌ D-gluconate + H+ in the cytosol. D-Glucono-1,5-lactone lactonohydrolase (EC 3.1.1.17), encoded by IE7_RS12060.
- ATP + D-gluconate → 6-Phospho-D-gluconate + ADP + H+ in the cytosol. gluconokinase (EC 2.7.1.12), encoded by (IE7_RS10150 or IE7_RS16035) or (IE7_RS10150 or IE7_RS16035).
- beta D-glucose + NADP+ ⇌ Gluconolactone + H+ + NADPH in the cytosol. beta-D-Glucose:NADP+ 1-oxoreductase (EC 1.1.1.47), encoded by 1053185.3.3898_16.peg or 1053185.3.4618_16.peg.
- alpha-D-Ribose 1-phosphate ⇌ alpha-D-Ribose 5-phosphate in the cytosol. Phosphopentomutase (EC 5.4.2.-, 5.4.2.2, 5.4.2.7), encoded by (IE7_RS19965 or WP_001046079.1) or (IE7_RS10285 or WP_000902142.1).
- ATP + alpha-D-Ribose 5-phosphate ⇌ AMP + H+ + 5-Phospho-alpha-D-ribose 1-diphosphate in the cytosol. Phosphoribosylpyrophosphate Synthetase (EC 2.7.6.1), encoded by WP_000107420.1 or IE7_RS27085.
- ATP + D-ribose → ADP + H+ + alpha-D-Ribose 5-phosphate in the cytosol. Ribokinase (EC 2.7.1.15), encoded by IE7_RS02765 or WP_001132861.1.
- ATP + D-ribulose → ADP + H+ + D-ribulose 5-phosphate(2-) in the cytosol. D-Ribulokinase (EC 2.7.1.47), encoded by IE7_RS01570 or WP_001056098.1.

Subsystem: Pentose phosphate pathway